Pyrimidine catabolism in Escherichia coli 2875150
Subsystem of AGORA2 Escherichia coli 2875150, a genome-scale metabolic model of Escherichia coli 2875150, version 2.01. It holds 17 reactions and 19 genes.

reaction | equation | compartment | EC | gene rule | PMID
2DOHMC5DPT: ATP:2-deoxy-5-hydroxymethylcytidine-5-diphosphate phosphotransferase | 2-Deoxy-5-hydroxymethylcytidine-5-diphosphate + ATP <-> 2-Deoxy-5-hydroxymethylcytidine-5-triphosphate + ADP | cytosol | - | WP_000963837.1 | -
5HMDOCPT: ATP:5-hydroxymethyldeoxycytidylate phosphotransferase | 2-Deoxy-5-hydroxymethylcytidine-5-diphosphate + ADP <-> 2-Deoxy-5-hydroxymethylcytidine 5-phosphate + ATP | cytosol | - | WP_001404712.1 | -
CSND: Cytosine Deaminase | cytosine + H2O + H+ -> Ammonium + uracil | cytosol | 3.5.4.1 | WP_001404679.1 or EC2875150_RS20790 | -
PYNP2r: Pyrimidine-Nucleoside Phosphorylase (Uracil) | phosphate + Uridine <-> alpha-D-Ribose 1-phosphate + uracil | cytosol | 2.4.2.2, 2.4.2.3 | EC2875150_RS03160 or WP_000045177.1 | -
DCTPAH: dCTP aminohydrolase (dUMP-forming) | dCTP + 2 H2O -> dUMP + Ammonium + Diphosphate | cytosol | - | WP_001405420.1 or EC2875150_RS11225 | -
NTD1: 5-Nucleotidase (dUMP) | dUMP + H2O -> Deoxyuridine + phosphate | cytosol | 3.1.3.5, 3.1.3.89 | EC2875150_RS20045 or EC2875150_RS08500 | -
DHPM1: Dihydropyrimidinase (5, 6-Dihydrouracil) | 5,6-dihydrouracil + H2O -> N-carbamoyl-beta-alaninate + H+ | cytosol | 3.5.2.2 | EC2875150_RS23375 | -
DHPM2: Dihydropyrimidinase (Dihydrothymine) | 5,6-dihydrothymine + H2O -> 3-Ureidoisobutyrate + H+ | cytosol | 3.5.2.2 | EC2875150_RS23375 | -
DUTPDP: DUTP Diphosphatase | dUTP + H2O -> dUMP + H+ + Diphosphate | cytosol | 3.6.1.-, 3.6.1.23, 3.6.1.9 | (WP_001406203.1 or EC2875150_RS04135) or (EC2875150_RS06650 or WP_001281927.1 or WP_001295291.1) | -
MCSNAH1r: 5-Methylcytosine aminohydrolase | 5-Methylcytosine + H2O + H+ -> Ammonium + Thymine | cytosol | 3.5.4.1 | WP_001404679.1 or EC2875150_RS20790 | -
TMDPP: Thymidine Phosphorylase | phosphate + Thymidine <-> 2-Deoxy-D-ribose 1-phosphate + Thymine | cytosol | 2.4.2.2, 2.4.2.4 | WP_000477811.1 or EC2875150_RS00180 | -
NTD2: 5-Nucleotidase (UMP) | H2O + UMP -> phosphate + Uridine | cytosol | 3.1.3.5 | EC2875150_RS20045 | -
NTD3: 5-Nucleotidase (dCMP) | dCMP + H2O -> Deoxycytidine + phosphate | cytosol | 3.1.3.5, 3.1.3.89 | EC2875150_RS20045 | -
DCYTD: Deoxycytidine Deaminase | Deoxycytidine + H2O + H+ -> Deoxyuridine + Ammonium | cytosol | 3.5.4.5 | (WP_001405420.1 or EC2875150_RS11225) or EC2875150_RS19800 | -
NTD4: 5-Nucleotidase (CMP) | CMP + H2O -> Cytidine + phosphate | cytosol | 3.1.3.5, 3.1.3.91 | EC2875150_RS20045 | -
CYTD: Cytidine Deaminase | Cytidine + H2O + H+ -> Ammonium + Uridine | cytosol | 3.5.4.5 | (EC2875150_RS11225 or WP_001405420.1) or EC2875150_RS19800 | -
NTD5: 5-Nucleotidase (dTMP) | dTMP + H2O -> phosphate + Thymidine | cytosol | 3.1.3.35, 3.1.3.5, 3.1.3.89 | EC2875150_RS20045 | -

Genes: WP_000963837.1, WP_001404712.1, WP_001404679.1, EC2875150_RS20790, EC2875150_RS11225, WP_001405420.1, EC2875150_RS19800, EC2875150_RS23375, WP_001406203.1, EC2875150_RS04135, EC2875150_RS06650, WP_001281927.1, WP_001295291.1, EC2875150_RS20045, EC2875150_RS08500, EC2875150_RS03160, WP_000045177.1, WP_000477811.1, EC2875150_RS00180